SRR9275386.asm1 (Gibbons-Lab/2021_microbiome_course_data): Vitamins and Cofactor Biosynthesis
Organism: an organism or community that the file does not name
6 reactions and 4 genes.
The model file names no subsystems; reactions are grouped by the subsystem or pathway that their identifiers have in BiGG, VMH, KEGG or MetaCyc, so a group may be only a fragment of its pathway.

1. Adenosylcobinamide-phosphate synthase, EC 6.3.1.10
   Adenosyl-cobyric acid + 1-Aminopropan-2-ol + ATP -> Adenosyl cobinamide + ADP + H+ + Phosphate  (cytosol)
   Genes: k141_76_14 or (k141_39_59 and k141_76_14)
   KEGG R07302; MetaNetX MNXR95438

2. Adenosylcobinamide-phosphate synthase, EC 6.3.1.10
   Adenosyl-cobyric acid + D-1-Aminopropan-2-ol O-phosphate + ATP -> Adenosyl cobinamide phosphate + ADP + H+ + Phosphate  (cytosol)
   Genes: k141_76_14 or (k141_39_59 and k141_76_14)
   Rhea 21896, 21897; KEGG R06529; MetaNetX MNXR95439

3. Hydroxymethylpyrimidine kinase (CTP)
   4-Amino-5-hydroxymethyl-2-methylpyrimidine + CTP -> 4-Amino-2-methyl-5-phosphomethylpyrimidine + CDP + H+  (cytosol)
   Genes: k141_117_8
   MetaNetX MNXR143165

4. Hydroxymethylpyrimidine kinase (UTP)
   4-Amino-5-hydroxymethyl-2-methylpyrimidine + UTP -> 4-Amino-2-methyl-5-phosphomethylpyrimidine + H+ + UDP  (cytosol)
   Genes: k141_117_8
   MetaNetX MNXR143166

5. Hydroxymethylpyrimidine kinase (GTP)
   4-Amino-5-hydroxymethyl-2-methylpyrimidine + GTP -> 4-Amino-2-methyl-5-phosphomethylpyrimidine + GDP + H+  (cytosol)
   Genes: k141_117_8
   MetaNetX MNXR143167

6. Phosphopantothenate-cysteine ligase, EC 6.3.2.5
   D-4'-Phosphopantothenate + CTP + L-Cysteine -> N-((R)-4-Phosphopantothenoyl)-L-cysteine + CDP + H+ + Phosphate  (cytosol)
   Genes: k141_206_123
   MetaNetX MNXR103118

Genes: k141_76_14, k141_39_59, k141_117_8, k141_206_123